Cardiolipin Biosynthesis CL(13:0/i-13:0/19:0/i-20:0) (SMP0197116)

Organism: Homo sapiens
Category: Metabolic

Description
Cardiolipin (CL) is an important component of the inner mitochondrial membrane where it constitutes about 20% of the total lipid composition. It is essential for the optimal function of numerous enzymes that are involved in mitochondrial energy metabolism (Wikipedia). Cardiolipin biosynthesis occurs mainly in the mitochondria, but there also exists an alternative synthesis route for CDP-diacylglycerol that takes place in the endoplasmic reticulum. This second route may supplement this pathway. All membrane-localized enzymes are coloured dark green in the image. First, dihydroxyacetone phosphate (or glycerone phosphate) from glycolysis is used by the cytosolic enzyme glycerol-3-phosphate dehydrogenase [NAD(+)] to synthesize sn-glycerol 3-phosphate. Second, the mitochondrial outer membrane enzyme glycerol-3-phosphate acyltransferase esterifies an acyl-group to the sn-1 position of sn-glycerol 3-phosphate to form 1-acyl-sn-glycerol 3-phosphate (lysophosphatidic acid or LPA). Third, the enzyme 1-acyl-sn-glycerol-3-phosphate acyltransferase converts LPA into phosphatidic acid (PA or 1,2-diacyl-sn-glycerol 3-phosphate) by esterifying an acyl-group to the sn-2 position of the glycerol backbone. PA is then transferred to the inner mitochondrial membrane to continue cardiolipin synthesis. Fourth, magnesium-dependent phosphatidate cytidylyltransferase catalyzes the conversion of PA into CDP-diacylglycerol. Fifth, CDP-diacylglycerol--glycerol-3-phosphate 3-phosphatidyltransferase synthesizes phosphatidylglycerophosphate (PGP). Sixth, phosphatidylglycerophosphatase and protein-tyrosine phosphatase dephosphorylates PGP to form phosphatidylglycerol (PG). Last, cardiolipin synthase catalyzes the synthesis of cardiolipin by transferring a phosphatidyl group from a second CDP-diacylglycerol to PG. It requires a divalent metal cation cofactor.

References
PMID 16678169, PMID 21173190, PMID 22409430, PMID 18238778, PMID 16460752, PMID 24549054, PMID 7772607, PMID 14702039, PMID 17974005